Pathway: 2-Oxocarboxylic acid metabolism - Giardia lamblia
KEGG pathway gla01210
Organism: Giardia lamblia (Eukaryotes > Protists > Metamonada > Diplomonads)
Projected from a reference pathway through KEGG orthologs, so not all of it need apply to this organism.
Only part of this genome's gene assignments is listed here.
Class: Pathway map

Reactions:
* 3-Methyl-2-oxobutanoic acid <=> L-Valine. L-Valine + 2-Oxoglutarate <=> 3-Methyl-2-oxobutanoic acid + L-Glutamate (R01214, EC 2.6.1.42). Catalysed by branched-chain amino acid aminotransferase: GL50803_006184.
* (S)-3-Methyl-2-oxopentanoic acid <=> L-Isoleucine. L-Isoleucine + 2-Oxoglutarate <=> (S)-3-Methyl-2-oxopentanoic acid + L-Glutamate (R02199, EC 2.6.1.42). Catalysed by branched-chain amino acid aminotransferase: GL50803_006184.
* 2-Oxoglutarate <=> L-Glutamate. L-Alanine + 2-Oxoglutarate <=> Pyruvate + L-Glutamate (R00258, EC 2.6.1.2). Catalysed by alanine transaminase: GL50803_0012150; glutamate--glyoxylate aminotransferase: GL50803_0016363.
* Links 2-Oxoglutarate + L-Phenylalanine and L-Glutamate + Phenylpyruvate. L-Phenylalanine + 2-Oxoglutarate <=> Phenylpyruvate + L-Glutamate (R00694, EC 2.6.1.1). Catalysed by aspartate aminotransferase, cytoplasmic: GL50803_0091056.
* Links 2-Oxoglutarate + L-Tyrosine and L-Glutamate + 3-(4-Hydroxyphenyl)pyruvate. L-Tyrosine + 2-Oxoglutarate <=> 3-(4-Hydroxyphenyl)pyruvate + L-Glutamate (R00734, EC 2.6.1.1). Catalysed by aspartate aminotransferase, cytoplasmic: GL50803_0091056.
* 2-Oxobutanoate <=> (S)-2-Aminobutanoate. (S)-2-Aminobutanoate + 2-Oxoglutarate <=> 2-Oxobutanoate + L-Glutamate (R10991, EC 2.6.1.42). Catalysed by branched-chain amino acid aminotransferase: GL50803_006184.
* Oxaloacetate <=> L-Aspartate. L-Aspartate + 2-Oxoglutarate <=> Oxaloacetate + L-Glutamate (R00355, EC 2.6.1.1). Catalysed by aspartate aminotransferase, cytoplasmic: GL50803_0091056.
* 4-Methyl-2-oxopentanoate <=> L-Leucine. L-Leucine + 2-Oxoglutarate <=> 4-Methyl-2-oxopentanoate + L-Glutamate (R01090, EC 2.6.1.42). Catalysed by branched-chain amino acid aminotransferase: GL50803_006184.
* L-Alanine <=> Pyruvate. L-Alanine + Glyoxylate <=> Pyruvate + Glycine (R00369, EC 2.6.1.44). Catalysed by glutamate--glyoxylate aminotransferase: GL50803_0016363.
* Links 2-Oxo-5-methylthiopentanoic acid and Homomethionine. 2-Oxo-5-methylthiopentanoic acid + L-Amino acid <=> Homomethionine + 2-Oxo acid (R08622, EC 2.6.1.-). Catalysed by branched-chain amino acid aminotransferase: GL50803_006184.
* Links 2-Oxo-6-methylthiohexanoic acid and Dihomomethionine. 2-Oxo-6-methylthiohexanoic acid + L-Amino acid <=> Dihomomethionine + 2-Oxo acid (R08626, EC 2.6.1.-). Catalysed by branched-chain amino acid aminotransferase: GL50803_006184.
